Path2Models BMID000000142338: Ethylbenzene degradation
Organism: Escherichia coli (strain B / BL21-DE3)
1 reaction and 1 gene.
The model assigns no subsystems; reactions are grouped by the KEGG pathway of their KEGG reaction, so a group may be only a fragment of its pathway. Arrows are two-way because the pipeline did not curate directions.

1. R05440 (MNXR16109_i), EC 1.14.12.-
   H(+) + NADH(2-) + ethylbenzene + dioxygen ⇌ cis-1,2-dihydro-3-ethylcatechol + NAD(+)  (intracellular)
   Genes: ECD_02432
   KEGG R05440